Peptidoglycan biosynthesis in an organism or community that the file does not name
Subsystem of 2014_05_15_model (marichards/methanococcus), a genome-scale metabolic model of an organism or community that the file does not name. It holds 4 reactions and 4 genes.
The model file names no subsystems; reactions are grouped by the subsystem or pathway that their identifiers have in BiGG, VMH, KEGG or MetaCyc, so a group may be only a fragment of its pathway.

1. Undecaprenyl-diphospho-N-acetylmuramoyl-(N-acetylglucosamine)- (rxn03407_c0), EC 6.3.5.-
   ATP + NH3 + Undecaprenyl-diphospho-N-acetylmuramoyl-N-acetylglucosamine-L-alanyl-gamma-D-glutamyl-L-lysyl-D-alanyl-D-alanine => H + Phosphate + ADP + Undecaprenyl-diphospho-N-acetylmuramoyl-N-acetylglucosamine-L-alanyl-D-isoglutaminyl-L-lysyl-D-alanyl-D-alanine  (cytosol)
   Genes: mmp1206

2. Undecaprenyl-diphosphate phosphohydrolase (rxn03901_c0), EC 3.6.1.27
   H2O + Bactoprenyl_diphosphate => H + Phosphate + Undecaprenylphosphate  (cytosol)
   Genes: mmp1144

3. UDPMurAc(oyl-L-Ala-D-gamma-Glu-L-Lys-D-Ala-D-Ala):undecaprenyl- (rxn03904_c0), EC 2.7.8.13
   Undecaprenylphosphate + UDP-N-acetylmuramoyl-L-alanyl-D-glutamyl-6-carboxy-L-lysyl-D-alanyl-_D-alanine => UMP + Undecaprenyl-diphospho-N-acetylmuramoyl-L-alanyl-D-glutamyl-meso-2-6-diaminopimeloyl-D-alanyl-D-alanine  (cytosol)
   Genes: mmp1423

4. UDP-N-acetylglucosamine-N-acetylmuramyl-(pentapeptide)pyrophosphoryl-undecaprenol N-acetylglucosamine transferase (rxn03408_c0), EC 2.4.1.227
   UDP-N-acetylglucosamine + Undecaprenyl-diphospho-N-acetylmuramoyl-L-alanyl-D-glutamyl-meso-2-6-diaminopimeloyl-D-alanyl-D-alanine => UDP + Undecaprenyl-diphospho-N-acetylmuramoyl-N-acetylglucosamine-L-ala-D-glu-meso-2-6-diaminopimeloyl-D-ala-D-ala  (cytosol)
   Genes: mmp0403

Genes: mmp1206, mmp1144, mmp0403, mmp1423